bisabolene biosynthesis (engineered) in Enterococcus faecalis V583
Subsystem of Generated by homology with MetaCyc database (JunGeng/Microbiota-D3), a genome-scale metabolic model of Enterococcus faecalis V583. It holds 3 reactions and 2 genes.

1. isopentenyl-diphosphate Delta-isomerase;isopentenyl-diphosphate delta-isomerase;isopentenyl diphosphate isomerase;isopentenyl pyrophosphate isomerase;IPP isomerase (IPPISOM-RXN), EC 5.3.3.2
   isopentenyl diphosphate <-> dimethylallyl diphosphate  (system)
   Genes: NP_814639.1

2. geranyl pyrophosphate synthase;dimethylallyltransferase;geranylpyrophosphate synthase;geranyl diphosphate synthase;dimethylallyltranstransferase (GPPSYN-RXN), EC 2.5.1.1
   dimethylallyl diphosphate + isopentenyl diphosphate -> geranyl diphosphate + diphosphate  (system)
   Genes: NP_814717.1

3. farnesyl diphosphate synthase;omega,E,E-farnesyl diphosphate synthase;farnesyl pyrophosphate synthase (FPPSYN-RXN), EC 2.5.1.10
   isopentenyl diphosphate + geranyl diphosphate -> (2E,6E)-farnesyl diphosphate + diphosphate  (system)
   Genes: NP_814717.1

Genes: NP_814639.1, NP_814717.1